Drug metabolism in Salmonella enterica subsp enterica serovar Agona str 28 O 08
Subsystem of AGORA2 Salmonella enterica subsp enterica serovar Agona str 28 O 08, a genome-scale metabolic model of Salmonella enterica subsp enterica serovar Agona str 28 O 08, version 2.01. It holds 11 reactions and 2 genes.

1. 5-aminosalicylic acid acetylation (AC5ASAc)
   5-Aminosalicylic Acid (Mesalamine) + Acetyl-CoA -> N-Acetyl-5-Aminosalicylic Acid + CoA  (cytosol)
   Genes: 1265615.3.1603_48.peg

2. Chloramphenicol Microbiota nitroreduction, periplasmatic (CAP_NRepp)
   Chloramphenicol [periplasm] + H+ [cytosol] + NADPH [cytosol] <-> H2O [cytosol] + NADP+ [cytosol] + Nitrosochloramphenicol [periplasm]

3. Cytochrome Cbb3 oxidase (Ubiquinol), periplasmatic (CCOuqpp)
   4 H+ [cytosol] + 0.5 O2 [cytosol] + Ubiquinol-8 [cytosol] -> H2O [cytosol] + 4 H+ [periplasm] + Ubiquinone-8 [cytosol]

4. Clonazepam Microbiota nitroreduction, periplasmatic (CZP_NRepp)
   Clonazepam [periplasm] + 3 H+ [cytosol] + 3 NADPH [cytosol] <-> 7-Aminoclonazepam [periplasm] + 2 H2O [cytosol] + 3 NADP+ [cytosol]

5. Cytosine Deaminase (5-Fluorocytosine) (FCSND)
   5-Fluorocytosine + H2O + H+ -> 5-Fluorouracil + Ammonium  (cytosol)
   Genes: 1265615.3.810.peg

6. H+/K+ Gastric/Non-Gastric P-ATPase And ABC ATPase, periplasmatic (HKtpp), EC 3.6.3.10, 3.6.3.12
   ATP [cytosol] + H2O [cytosol] + potassium [periplasm] -> ADP [cytosol] + H+ [periplasm] + potassium [cytosol] + phosphate [cytosol]

7. 5-aminosalicylic acid acetylation (ISNZDAc)
   Acetyl-CoA + Isoniazid <-> N-Acetylisoniazid + CoA  (cytosol)
   Genes: 1265615.3.1603_48.peg

8. Nitrazepam Microbiota nitroreduction, periplasmatic (NZP_NRepp)
   3 H+ [periplasm] + 3 NADPH [cytosol] + Nitrazepam, Benzalin, Neozepam [periplasm] <-> 7-Amino Nitrozepam [periplasm] + 2 H2O [periplasm] + 3 NADP+ [cytosol]

9. Selenate reductase (2-demethylmenaquinone), periplasmatic (SELRdmqpp)
   2-Demethylmenaquinol 8 [cytosol] + selenate [periplasm] -> 2-Demethylmenaquinone 8 [cytosol] + H2O [periplasm] + selenite [periplasm]

10. Selenate reductase (Menaquinol), periplasmatic (SELRmqpp)
   Menaquinol 8 [cytosol] + selenate [periplasm] -> H2O [periplasm] + Menaquinone 8 [cytosol] + selenite [periplasm]

11. NAD(P) transhydrogenase, periplasmatic (THD2pp), EC 1.6.1.1
   2 H+ [periplasm] + NADH [cytosol] + NADP+ [cytosol] -> 2 H+ [cytosol] + NAD+ [cytosol] + NADPH [cytosol]